1262946.0 (lanl/friendlyNets): Arginine and proline metabolism
Organism: Roseburia sp. CAG:380
20 reactions and 19 genes.
The model file names no subsystems; reactions are grouped by the subsystem or pathway that their identifiers have in BiGG, VMH, KEGG or MetaCyc, so a group may be only a fragment of its pathway.

reaction | equation | compartment | EC | gene rule | PMID
N2-Acetyl-L-ornithine:2-oxoglutarate aminotransferase | 2-Oxoglutarate + N-Acetylornithine ⇌ 2-Acetamido-5-oxopentanoate + L-Glutamate | cytosol | 2.6.1.11 | CDC93079.1 | -
ATP:L-glutamate 5-phosphotransferase | L-Glutamate + ATP → L-Glutamyl 5-phosphate + ADP | cytosol | 2.7.2.11 | CDC92530.1 | -
L-glutamate-5-semialdehyde:NADP+ 5-oxidoreductase (phosphorylating) | NADPH + H+ + L-Glutamyl 5-phosphate → L-Glutamate5-semialdehyde + NADP + Phosphate | cytosol | 1.2.1.41 | CDC96356.1 | -
L-glutamate 5-semialdehyde dehydratase (spontaneous) | L-Glutamate5-semialdehyde → H2O + H+ + 1-Pyrroline-5-carboxylate | cytosol | - | - | -
L-Proline:NADP+ 5-oxidoreductase | NADP + L-Proline ⇌ 1-Pyrroline-5-carboxylate + NADPH + 2 H+ | cytosol | 1.5.1.2 | CDC93338.1 | -
L-Proline:NAD+ 5-oxidoreductase | NAD + L-Proline ⇌ NADH + 2 H+ + 1-Pyrroline-5-carboxylate | cytosol | 1.5.1.2 | CDC93338.1 | -
Acetyl-CoA:L-glutamate N-acetyltransferase | Acetyl-CoA + L-Glutamate → N-Acetyl-L-glutamate + CoA + H+ | cytosol | 2.3.1.1 | CDC92937.1 or CDC93614.1 | -
N2-Acetyl-L-ornithine:L-glutamate N-acetyltransferase | N-Acetylornithine + L-Glutamate ⇌ Ornithine + N-Acetyl-L-glutamate | cytosol | 2.3.1.35 | CDC92937.1 | -
Carbamoyl-phosphate:L-ornithine carbamoyltransferase | Ornithine + Carbamoylphosphate → Phosphate + H+ + Citrulline | cytosol | 2.1.3.3 | CDC93363.1 | -
ATP:N-acetyl-L-glutamate 5-phosphotransferase | ATP + N-Acetyl-L-glutamate ⇌ n-acetylglutamyl-phosphate + ADP | cytosol | 2.7.2.8 | CDC93081.1 | -
N-acetyl-L-glutamate-5-semialdehyde:NADP+ 5-oxidoreductase (phosphrylating) | NADPH + H+ + n-acetylglutamyl-phosphate → NADP + Phosphate + 2-Acetamido-5-oxopentanoate | cytosol | 1.2.1.38 | CDC93083.1 | -
putrescine:2-oxoglutarate aminotransferase | Putrescine + 2-Oxoglutarate ⇌ 4-Aminobutanal + L-Glutamate | cytosol | 2.6.1.29, 2.6.1.82 | CDC96342.1 | -
4-Aminobutyraldehyde:NAD+ oxidoreductase | H2O + NADP + 4-Aminobutanal → NADPH + 2 H+ + GABA | cytosol | 1.2.1.3 | CDC94422.1 | -
4-aminobutanal:NAD+ 1-oxidoreductase | H2O + NAD + 4-Aminobutanal → NADH + 2 H+ + GABA | cytosol | 1.2.1.-, 1.2.1.19, 1.2.1.3 | CDC94422.1 | -
L-arginine carboxy-lyase (agmatine-forming) | L-Arginine + H+ → Agmatine + CO2 | cytosol | 4.1.1.19 | CDC96367.1 | -
Agmatine iminohydrolase | H2O + Agmatine → NH3 + N-Carbamoylputrescine | cytosol | 3.5.3.12 | CDC91885.1 | -
N-Carbamoylputrescine amidohydrolase | N-Carbamoylputrescine + H2O + 2 H+ → CO2 + NH3 + Putrescine | cytosol | 3.5.1.53 | CDC91886.1 | -
5-Aminopentanoate:lipoate oxidoreductase (cyclizing) | 5-Aminopentanoate + Lipoate ⇌ D-Proline + Dihydrolipoate | cytosol | 1.21.4.1, 1.4.1.12 | CDC94927.1 or CDC94927.1 or CDC94929.1 | -
proline racemase | L-Proline ⇌ D-Proline | cytosol | 5.1.1.4 | CDC94923.1 | -
Urea-1-carboxylate amidohydrolase | Allophanate + H2O + 3 H+ → 2 CO2 + 2 NH3 | cytosol | 3.5.1.54 | CDC94820.1 or CDC94821.1 | -

Genes: CDC92530.1, CDC92937.1, CDC93614.1, CDC93079.1, CDC96342.1, CDC96367.1, CDC93081.1, CDC93338.1, CDC91886.1, CDC94422.1, CDC94927.1, CDC94929.1, CDC96356.1, CDC93083.1, CDC94820.1, CDC94821.1, CDC91885.1, CDC93363.1, CDC94923.1